One subsystem of 485.9947 (emmamglass/PATHGENN), a genome-scale metabolic model of Neisseria gonorrhoeae: 14 reactions and 21 genes.
The model file names no subsystems; reactions are grouped by the subsystem or pathway that their identifiers have in BiGG, VMH, KEGG or MetaCyc, so a group may be only a fragment of its pathway.
The model names genes by KEGG entries, such as ngo:NGO1933. These are probably homologs, not this organism's own genes.

reaction | equation | compartment | EC | gene rule | PMID
Nicotinamidase | Nicotinamide + H2O <=> NH3 + Niacin | cytosol | 3.5.1.19, 3.5.1.4 | ngo:NGO1933 | -
Nicotinate Phosphoribosyltransferase | Nicotinate ribonucleotide + PPi <=> Niacin + PRPP | cytosol | 2.4.2.11 | aaxa:NCTC10138_01451 or ngk:NGK_0833 | -
Atp:Nicotinamide-Nucleotide Adenylyltransferase, Nucleus | Nicotinamide ribonucleotide + ATP <=> NAD + PPi | cytosol | 2.7.7.1, 2.7.7.18 | gdj:Gdia_1083 or ngo:NGO2080 | -
Nicotinamide ribonucleotide phosphohydrolase | H2O + Nicotinamide ribonucleotide <=> N-Ribosylnicotinamide + Phosphate | cytosol | 3.1.3.5 | bana:BARAN1_0251 or hip:CGSHiEE_04680 or ncz:NCTC10294_01471 or pib:BBD41_29180 or ngo:NGO1058 | -
Nad(P)(+) Transhydrogenase (B-Specific) | NAD + NADPH <=> NADH + NADP | cytosol | 1.6.1.1, 1.6.1.2, 1.6.1.3 | ngo:NGO1472 or ngo:NGO1470 | -
Rxnbwi-19.X | ATP + NAD <=> NADP + ADP + H+ | cytosol | 2.7.1.23 | ngo:NGO0390 | -
L-Aspartate Oxidase | O2 + L-Aspartate => H2O2 + Iminoaspartate | cytosol | 1.4.3.16 | ngo:NGO1568 | -
Quinolinate Synthase | Iminoaspartate + Glycerone-phosphate => 2 H2O + Phosphate + H+ + Quinolinate | cytosol | 2.5.1.72 | saga:M5M_19155 or ngk:NGK_1860 | -
Nicotinamide-D-ribonucleotide amidohydrolase | H2O + Nicotinamide ribonucleotide <=> NH3 + Nicotinate ribonucleotide | cytosol | 3.5.1.42 | ngk:NGK_2173 or dal:Dalk_4012 | -
Atp:Nicotinamide-Nucleotide Adenylyltransferase, Nucleus | ATP + Nicotinate ribonucleotide => Deamido-NAD + PPi | cytosol | 2.7.7.1, 2.7.7.18 | gdj:Gdia_1083 or ngo:NGO2080 | -
Nad(+) Synthetase | ATP + NH3 + Deamido-NAD => NAD + PPi + AMP + 2 H+ | cytosol | 6.3.1.5, 6.3.5.1 | ngo:NGO0654 | -
Nad(+) Synthase (Glutamine-Hydrolysing) | H2O + ATP + L-Glutamine + Deamido-NAD => NAD + PPi + AMP + L-Glutamate + 2 H+ | cytosol | 6.3.5.1 | lhk:LHK_01269 | -
Nicotinate D-ribonucleotide phosphohydrolase | H2O + Nicotinate ribonucleotide => Nicotinate D-ribonucleoside + Phosphate | cytosol | 3.1.3.5 | bana:BARAN1_0251 or hip:CGSHiEE_04680 or ncz:NCTC10294_01471 or pib:BBD41_29180 or ngo:NGO1058 | -
Methylitaconate delta2-delta3-isomerase | Methylitaconate <=> Dimethylmaleic acid | cytosol | 5.3.3.6 | dku:Desku_3124 | -

Genes: aaxa:NCTC10138_01451, ngk:NGK_0833, ngo:NGO1933, gdj:Gdia_1083, ngo:NGO2080, ngo:NGO0654, saga:M5M_19155, ngk:NGK_1860, bana:BARAN1_0251, hip:CGSHiEE_04680, ncz:NCTC10294_01471, pib:BBD41_29180, ngo:NGO1058, lhk:LHK_01269, ngo:NGO1472, ngo:NGO1470, ngo:NGO0390, ngo:NGO1568, ngk:NGK_2173, dal:Dalk_4012, dku:Desku_3124

Subsystem: Nicotinate and nicotinamide metabolism